Biosynthesis of cofactors - Citrobacter sedlakii (part 2 of 2)
KEGG pathway csed01240
Organism: Citrobacter sedlakii (Prokaryotes > Bacteria > Enterobacteria > Citrobacter)
Derived from the reference map by orthology, which does not show that the pathway is active here.

[De novo pyrimidine biosynthesis, glutamine (+ PRPP) => UMP (module M00051, complete in this genome)]
2) Carbamoyl phosphate => N-Carbamoyl-L-aspartate. Carbamoyl phosphate + L-Aspartate <=> Orthophosphate + N-Carbamoyl-L-aspartate (R01397, EC 2.1.3.2). Catalysed by aspartate carbamoyltransferase catalytic subunit: pyrB (JY391_19485); aspartate carbamoyltransferase regulatory subunit: pyrI (JY391_19490).
3) N-Carbamoyl-L-aspartate => (S)-Dihydroorotate. (S)-Dihydroorotate + H2O <=> N-Carbamoyl-L-aspartate (R01993, EC 3.5.2.3). Catalysed by dihydroorotase: pyrC (JY391_09645), JY391_19555.
4) (S)-Dihydroorotate => Orotate. (S)-Dihydroorotate + Quinone <=> Orotate + Hydroquinone (R01868, EC 1.3.5.2). Catalysed by dihydroorotate dehydrogenase: pyrD (JY391_13530).
5) Orotate + 5-Phospho-alpha-D-ribose 1-diphosphate => Orotidine 5'-phosphate. Orotidine 5'-phosphate + Diphosphate <=> Orotate + 5-Phospho-alpha-D-ribose 1-diphosphate (R01870, EC 2.4.2.10). Catalysed by orotate phosphoribosyltransferase: pyrE (JY391_00500).
6) Orotidine 5'-phosphate => UMP. Orotidine 5'-phosphate <=> UMP + CO2 (R00965, EC 4.1.1.23). Catalysed by orotidine-5'-phosphate decarboxylase: pyrF (JY391_10405).

[Pyrimidine ribonucleotide biosynthesis, UMP => UDP/UTP,CDP/CTP (module M00052, complete in this genome)]
1) UMP <=> UDP. ATP + UMP <=> ADP + UDP (R00158, EC 2.7.4.22). Catalysed by uridylate kinase: pyrH (JY391_17480).
2) UDP <=> UTP. ATP + UDP <=> ADP + UTP (R00156, EC 2.7.4.6). Catalysed by nucleoside-diphosphate kinase: ndk (JY391_06445).
3) UTP => CTP. ATP + UTP + Ammonia <=> ADP + Orthophosphate + CTP (R00571, EC 6.3.4.2). Catalysed by CTP synthase: pyrG (JY391_04595). Alternatively: ATP + UTP + L-Glutamine + H2O <=> ADP + Orthophosphate + CTP + L-Glutamate (R00573, EC 6.3.4.2). Catalysed by CTP synthase: pyrG.
4) CTP <=> CDP. ATP + CDP <=> ADP + CTP (R00570, EC 2.7.4.6). Catalysed by nucleoside-diphosphate kinase: ndk.

[NAD biosynthesis, aspartate => quinolinate => NAD (module M00115, complete in this genome)]
1) L-Aspartate => Iminoaspartate. L-Aspartate + Oxygen <=> Iminoaspartate + Hydrogen peroxide (R00481, EC 1.4.3.16). Catalysed by L-aspartate oxidase: nadB (JY391_05765).
2) Iminoaspartate => Quinolinate. Quinolinate + 2 H2O + Orthophosphate <=> Iminoaspartate + Glycerone phosphate (R04292, EC 2.5.1.72). Catalysed by quinolinate synthase: nadA (JY391_14635).
3) Quinolinate => Nicotinate D-ribonucleotide. Nicotinate D-ribonucleotide + Diphosphate + CO2 <=> Quinolinate + 5-Phospho-alpha-D-ribose 1-diphosphate (R03348, EC 2.4.2.19). Catalysed by nicotinate-nucleotide pyrophosphorylase (carboxylating): nadC (JY391_17795).
4) Nicotinate D-ribonucleotide => Deamino-NAD+. ATP + Nicotinate D-ribonucleotide <=> Diphosphate + Deamino-NAD+ (R03005, EC 2.7.7.18). Catalysed by nicotinate-nucleotide adenylyltransferase: nadD (JY391_15155).
5) Deamino-NAD+ => NAD+. ATP + Deamino-NAD+ + Ammonia <=> AMP + Diphosphate + NAD+ (R00189, EC 6.3.1.5). Catalysed by NAD+ synthase: nadE (JY391_12275).

[Pantothenate biosynthesis, valine/L-aspartate => pantothenate (module M00119, complete in this genome)]
1) L-Valine <=> 3-Methyl-2-oxobutanoic acid. L-Valine + 2-Oxoglutarate <=> 3-Methyl-2-oxobutanoic acid + L-Glutamate (R01214, EC 2.6.1.42). Catalysed by branched-chain amino acid aminotransferase: ilvE (JY391_22205).
2) 3-Methyl-2-oxobutanoic acid => 2-Dehydropantoate. 5,10-Methylenetetrahydrofolate + 3-Methyl-2-oxobutanoic acid + H2O <=> Tetrahydrofolate + 2-Dehydropantoate (R01226, EC 2.1.2.11). Catalysed by 3-methyl-2-oxobutanoate hydroxymethyltransferase: panB (JY391_17640).
3) 2-Dehydropantoate => (R)-Pantoate. (R)-Pantoate + NADP+ <=> 2-Dehydropantoate + NADPH + H+ (R02472, EC 1.1.1.169). Catalysed by 2-dehydropantoate 2-reductase: panE (JY391_16545).
4) New starting compound: L-Aspartate => beta-Alanine. L-Aspartate <=> beta-Alanine + CO2 (R00489, EC 4.1.1.11). Catalysed by aspartate 1-decarboxylase: panD (JY391_17650).
5) (R)-Pantoate + beta-Alanine => Pantothenate. ATP + (R)-Pantoate + beta-Alanine <=> AMP + Diphosphate + Pantothenate (R02473, EC 6.3.2.1). Catalysed by pantoate--beta-alanine ligase: panC (JY391_17645).

[Coenzyme A biosynthesis, pantothenate => CoA (module M00120, complete in this genome)]
1) Pantothenate => D-4'-Phosphopantothenate. ATP + Pantothenate <=> ADP + D-4'-Phosphopantothenate (R03018, EC 2.7.1.33). Catalysed by type I pantothenate kinase: coaA (JY391_21200).
2) D-4'-Phosphopantothenate => (R)-4'-Phosphopantothenoyl-L-cysteine. CTP + D-4'-Phosphopantothenate + L-Cysteine <=> CMP + Diphosphate + (R)-4'-Phosphopantothenoyl-L-cysteine (R04231, EC 6.3.2.5). Catalysed by phosphopantothenoylcysteine decarboxylase / phosphopantothenate---cysteine ligase: coaBC (JY391_00515).
3) (R)-4'-Phosphopantothenoyl-L-cysteine => Pantetheine 4'-phosphate. (R)-4'-Phosphopantothenoyl-L-cysteine <=> Pantetheine 4'-phosphate + CO2 (R03269, EC 4.1.1.36). Catalysed by phosphopantothenoylcysteine decarboxylase / phosphopantothenate---cysteine ligase: coaBC.
4) Pantetheine 4'-phosphate => Dephospho-CoA. ATP + Pantetheine 4'-phosphate <=> Diphosphate + Dephospho-CoA (R03035, EC 2.7.7.3). Catalysed by pantetheine-phosphate adenylyltransferase: coaD (JY391_00540).
5) Dephospho-CoA => CoA. ATP + Dephospho-CoA <=> ADP + CoA (R00130, EC 2.7.1.24). Catalysed by dephospho-CoA kinase: coaE (JY391_17820).

[Biotin biosynthesis, pimeloyl-ACP/CoA => biotin (module M00123, complete in this genome)]
1) Pimeloyl-[acyl-carrier protein] => 8-Amino-7-oxononanoate. Pimeloyl-[acyl-carrier protein] + L-Alanine <=> 8-Amino-7-oxononanoate + Acyl-carrier protein + CO2 (R10124, EC 2.3.1.47). Catalysed by 8-amino-7-oxononanoate synthase: bioF (JY391_14480).
2) New starting compound: Pimeloyl-CoA => 8-Amino-7-oxononanoate. Pimeloyl-CoA + L-Alanine <=> 8-Amino-7-oxononanoate + CoA + CO2 (R03210, EC 2.3.1.47). Catalysed by 8-amino-7-oxononanoate synthase: bioF.
3) 8-Amino-7-oxononanoate => 7,8-Diaminononanoate. S-Adenosyl-L-methionine + 8-Amino-7-oxononanoate <=> S-Adenosyl-4-methylthio-2-oxobutanoate + 7,8-Diaminononanoate (R03231, EC 2.6.1.62). Catalysed by adenosylmethionine---8-amino-7-oxononanoate aminotransferase: bioA (JY391_14490).
4) 7,8-Diaminononanoate => Dethiobiotin. ATP + 7,8-Diaminononanoate + CO2 <=> ADP + Orthophosphate + Dethiobiotin (R03182, EC 6.3.3.3). Catalysed by dethiobiotin synthetase: bioD (JY391_11555), bioD (JY391_14470).
5) Dethiobiotin => Biotin. Dethiobiotin + Sulfur donor + 2 S-Adenosyl-L-methionine + 2 e- + 2 H+ <=> Biotin + 2 L-Methionine + 2 5'-Deoxyadenosine (R01078, EC 2.8.1.6). Catalysed by biotin synthase: bioB (JY391_14485).

[Molybdenum cofactor biosynthesis, GTP => molybdenum cofactor (module M00880, complete in this genome)]
1) GTP => (8S)-3',8-Cyclo-7,8-dihydroguanosine 5'-triphosphate. GTP + S-Adenosyl-L-methionine + Reduced acceptor <=> (8S)-3',8-Cyclo-7,8-dihydroguanosine 5'-triphosphate + 5'-Deoxyadenosine + L-Methionine + Acceptor (R09394, EC 4.1.99.22). Catalysed by GTP 3',8-cyclase: moaA (JY391_14455).
2) (8S)-3',8-Cyclo-7,8-dihydroguanosine 5'-triphosphate => Precursor Z. (8S)-3',8-Cyclo-7,8-dihydroguanosine 5'-triphosphate + H2O <=> Precursor Z + Diphosphate (R11372, EC 4.6.1.17). Catalysed by cyclic pyranopterin monophosphate synthase: moaC (JY391_14445).
3) Precursor Z => Molybdopterin. Precursor Z + 2 Thiocarboxy-[sulfur-carrier protein] <=> Molybdopterin + 2 Sulfur-carrier protein (R09395, EC 2.8.1.12). Catalysed by molybdopterin synthase catalytic subunit: moaE (JY391_14435).
4) Molybdopterin => Adenylated molybdopterin. ATP + Molybdopterin <=> Diphosphate + Adenylated molybdopterin (R09726, EC 2.7.7.75). Catalysed by molybdopterin adenylyltransferase: moaB (JY391_14450); molybdopterin adenylyltransferase: mog (JY391_18280).
5) Adenylated molybdopterin => Molybdoenzyme molybdenum cofactor. Adenylated molybdopterin + Molybdate <=> Molybdoenzyme molybdenum cofactor + AMP + H2O (R09735, EC 2.10.1.1). Catalysed by molybdopterin molybdotransferase: moeA (JY391_14195).

[Adenine ribonucleotide biosynthesis, IMP => ADP,ATP (module M00049, complete in this genome)]
1) IMP => N6-(1,2-Dicarboxyethyl)-AMP. GTP + IMP + L-Aspartate <=> GDP + Orthophosphate + N6-(1,2-Dicarboxyethyl)-AMP (R01135, EC 6.3.4.4). Catalysed by adenylosuccinate synthase: purA (JY391_19900).
2) N6-(1,2-Dicarboxyethyl)-AMP => AMP. N6-(1,2-Dicarboxyethyl)-AMP <=> Fumarate + AMP (R01083, EC 4.3.2.2). Catalysed by adenylosuccinate lyase: purB (JY391_12710).
3) AMP => ADP. ATP + AMP <=> 2 ADP (R00127, EC 2.7.4.3). Catalysed by adenylate kinase: adk (JY391_16260).
4) ADP => ATP. ATP + NDP <=> ADP + Nucleoside triphosphate (R00331, EC 2.7.4.6). Catalysed by nucleoside-diphosphate kinase: ndk.

[Lipoic acid biosynthesis, plants and bacteria, octanoyl-ACP => dihydrolipoyl-E2/H (module M00881, complete in this genome)]
1) Octanoyl-[acp] => [Lipoyl-carrier protein E2]-N6-octanoyl-L-lysine. Octanoyl-[acp] + Lipoyl-carrier protein E2 <=> [Lipoyl-carrier protein E2]-N6-octanoyl-L-lysine + Acyl-carrier protein (R12427, EC 2.3.1.181). Catalysed by lipoyl(octanoyl) transferase: lipB (JY391_15205).
2) [Lipoyl-carrier protein E2]-N6-octanoyl-L-lysine => Enzyme N6-(dihydrolipoyl)lysine. [Lipoyl-carrier protein E2]-N6-octanoyl-L-lysine + [Fe-S] cluster scaffold protein carrying a [4Fe-4S]2+ cluster + 2 S-Adenosyl-L-methionine + 2 Reduced [2Fe-2S] ferredoxin + 8 H+ <=> Enzyme N6-(dihydrolipoyl)lysine + [Fe-S] cluster scaffold protein + 2 Hydrogen sulfide + 4 Fe2+ + 2 L-Methionine + 2 5'-Deoxyadenosine + 2 Oxidized [2Fe-2S] ferredoxin (R12423, EC 2.8.1.8). Catalysed by lipoyl synthase: lipA (JY391_15215).
3) From the substrate of step 1: Octanoyl-[acp] => [Glycine cleavage system H]-N6-octanoyl-L-lysine. Octanoyl-[acp] + Glycine cleavage system H <=> [Glycine cleavage system H]-N6-octanoyl-L-lysine + Acyl-carrier protein (R12428, EC 2.3.1.181). Catalysed by lipoyl(octanoyl) transferase: lipB.
4) [Glycine cleavage system H]-N6-octanoyl-L-lysine => Dihydrolipoylprotein. [Glycine cleavage system H]-N6-octanoyl-L-lysine + [Fe-S] cluster scaffold protein carrying a [4Fe-4S]2+ cluster + 2 S-Adenosyl-L-methionine + 2 Reduced [2Fe-2S] ferredoxin + 8 H+ <=> Dihydrolipoylprotein + [Fe-S] cluster scaffold protein + 2 Hydrogen sulfide + 4 Fe2+ + 2 L-Methionine + 2 5'-Deoxyadenosine + 2 Oxidized [2Fe-2S] ferredoxin (R12424, EC 2.8.1.8). Catalysed by lipoyl synthase: lipA.

[Glutathione biosynthesis, glutamate => glutathione (module M00118, complete in this genome)]
1) L-Glutamate => gamma-L-Glutamyl-L-cysteine. ATP + L-Glutamate + L-Cysteine <=> ADP + Orthophosphate + gamma-L-Glutamyl-L-cysteine (R00894, EC 6.3.2.2). Catalysed by glutamate---cysteine ligase: gshA (JY391_05080).
2) gamma-L-Glutamyl-L-cysteine => Glutathione. ATP + gamma-L-Glutamyl-L-cysteine + Glycine <=> ADP + Orthophosphate + Glutathione (R00497, EC 6.3.2.3). Catalysed by glutathione synthase: gshB (JY391_18580).

[Cobalamin biosynthesis, anaerobic, uroporphyrinogen III => sirohydrochlorin => cobyrinate a,c-diamide (module M00924, partly present)]
1) Uroporphyrinogen III => Precorrin 2. Reaction R03194 (cobA, hemX), as in step 6 of module M00846.
2) Precorrin 2 => Sirohydrochlorin. Reaction R03947 (cobA), as in step 7 of module M00846.
3) Sirohydrochlorin => Cobalt-sirohydrochlorin. Sirohydrochlorin + Cobalt ion <=> Cobalt-sirohydrochlorin + 2 H+ (R05807, EC 4.99.1.3). Catalysed by sirohydrochlorin cobaltochelatase: JY391_08865.
4) Cobalt-sirohydrochlorin => Cobalt-factor III. Cobalt-sirohydrochlorin + S-Adenosyl-L-methionine <=> Cobalt-factor III + S-Adenosyl-L-homocysteine (R05808, EC 2.1.1.151). Catalysed by precorrin-2/cobalt-factor-2 C20-methyltransferase: JY391_08870.
5) Cobalt-factor III => Cobalt-precorrin 4. S-Adenosyl-L-methionine + Cobalt-factor III + Reduced acceptor <=> S-Adenosyl-L-homocysteine + Cobalt-precorrin 4 + Acceptor (R11580, EC 2.1.1.272). Catalysed by precorrin-3B C17-methyltransferase / cobalt-factor III methyltransferase: JY391_08855.
6) Cobalt-precorrin 4 => Cobalt-precorrin 5A. Cobalt-precorrin 4 + S-Adenosyl-L-methionine <=> Cobalt-precorrin 5A + S-Adenosyl-L-homocysteine (R05810, EC 2.1.1.271). Catalysed by precorrin-4/cobalt-precorrin-4 C11-methyltransferase: JY391_08845.
7) Cobalt-precorrin 5A => Cobalt-precorrin 5B. Cobalt-precorrin 5A + H2O <=> Cobalt-precorrin 5B + Acetaldehyde (R07772, EC 3.7.1.12). Catalysed by cobalt-precorrin 5A hydrolase: cbiG (JY391_08850).
8) Cobalt-precorrin 5B => Cobalt-precorrin 6. Cobalt-precorrin 5B + S-Adenosyl-L-methionine <=> Cobalt-precorrin 6 + S-Adenosyl-L-homocysteine (R07773, EC 2.1.1.195). Catalysed by cobalt-precorrin-5B (C1)-methyltransferase: JY391_08830.
9) Cobalt-precorrin 6 => Cobalt-dihydro-precorrin 6. Cobalt-precorrin 6 + NADH + H+ <=> Cobalt-dihydro-precorrin 6 + NAD+ (R05812, EC 1.3.1.106). Catalysed by precorrin-6A/cobalt-precorrin-6A reductase: JY391_08860.
10) Cobalt-dihydro-precorrin 6 => Cobalt-precorrin 7. Cobalt-dihydro-precorrin 6 + S-Adenosyl-L-methionine <=> Cobalt-precorrin 7 + S-Adenosyl-L-homocysteine + CO2 (R07774, EC 2.1.1.196). Catalysed by cobalt-precorrin-6B (C15)-methyltransferase: JY391_08840.
11) Cobalt-precorrin 7 => Cobalt-precorrin 8. Cobalt-precorrin 7 + S-Adenosyl-L-methionine <=> Cobalt-precorrin 8 + S-Adenosyl-L-homocysteine (R07775, EC 2.1.1.289). Catalysed by cobalt-precorrin-7 (C5)-methyltransferase: JY391_08835.
12) Cobalt-precorrin 8 <=> Cobyrinate (R05814, EC 5.4.99.60). Catalysed by precorrin-8X/cobalt-precorrin-8 methylmutase: JY391_08825.
13) Cobyrinate => Cob(II)yrinate a,c diamide. Cobyrinate + 2 L-Glutamine + 2 ATP + 2 H2O <=> Cob(II)yrinate a,c diamide + 2 L-Glutamate + 2 ADP + 2 Orthophosphate (R05815, EC 6.3.5.11). Catalysed by cobyrinic acid a,c-diamide synthase: JY391_08815.

[Cobalamin biosynthesis, aerobic, uroporphyrinogen III => precorrin 2 => cobyrinate a,c-diamide (module M00925, partly present)]
1) Uroporphyrinogen III => Precorrin 2. Reaction R03194 (cobA, hemX), as in step 6 of module M00846.
2) Precorrin 2 => Precorrin 3A. S-Adenosyl-L-methionine + Precorrin 2 <=> S-Adenosyl-L-homocysteine + Precorrin 3A + H+ (R03948, EC 2.1.1.130). Catalysed by precorrin-2/cobalt-factor-2 C20-methyltransferase: JY391_08870.
3) Precorrin 3A => Precorrin 3B. Reaction R05217. No gene is listed for this step.
4) Precorrin 3B => Precorrin 4. S-Adenosyl-L-methionine + Precorrin 3B <=> S-Adenosyl-L-homocysteine + Precorrin 4 (R05180, EC 2.1.1.131). Catalysed by precorrin-3B C17-methyltransferase / cobalt-factor III methyltransferase: JY391_08855.
5) Precorrin 4 => Precorrin 5. S-Adenosyl-L-methionine + Precorrin 4 <=> S-Adenosyl-L-homocysteine + Precorrin 5 (R05181, EC 2.1.1.133). Catalysed by precorrin-4/cobalt-precorrin-4 C11-methyltransferase: JY391_08845.
6) Precorrin 5 => Precorrin 6X. Reaction R05219. No gene is listed for this step.
7) Precorrin 6X => Precorrin 6Y. Precorrin 6Y + NADP+ <=> Precorrin 6X + NADPH + H+ (R05150, EC 1.3.1.54). Catalysed by precorrin-6A/cobalt-precorrin-6A reductase: JY391_08860.
8) Precorrin 6Y => Precorrin 8X. Reaction R05149. No gene is listed for this step.
9) Precorrin 8X <=> Hydrogenobyrinate (R05177, EC 5.4.99.61). Catalysed by precorrin-8X/cobalt-precorrin-8 methylmutase: JY391_08825.
10) Hydrogenobyrinate => Hydrogenobyrinate a,c diamide. Hydrogenobyrinate + 2 L-Glutamine + 2 ATP + 2 H2O <=> Hydrogenobyrinate a,c diamide + 2 Orthophosphate + 2 L-Glutamate + 2 ADP (R05224, EC 6.3.5.9). Catalysed by cobyrinic acid a,c-diamide synthase: JY391_08815.
11) Hydrogenobyrinate a,c diamide => Cob(II)yrinate a,c diamide. Hydrogenobyrinate a,c diamide + Cobalt ion + ATP + H2O <=> Cob(II)yrinate a,c diamide + Orthophosphate + ADP + H+ (R05227, EC 6.6.1.2). Catalysed by cobaltochelatase CobS: JY391_22970.

[Ubiquinone biosynthesis, O2-independent, prokaryotes, chorismate (+ polyprenyl-PP) => ubiquinol (module M00989, partly present)]
1) Chorismate <=> 4-Hydroxybenzoate. Reaction R01302 (ubiC), as in step 1 of module M00117.
2) 4-Hydroxybenzoate + all-trans-Polyprenyl diphosphate => 4-Hydroxy-3-polyprenylbenzoate. Reaction R05000 (ubiA), as in step 2 of module M00117.
3) 4-Hydroxy-3-polyprenylbenzoate => 2-Polyprenylphenol. Reaction R04985 (ubiD, JY391_04720, JY391_07275), as in step 3 of module M00117.
4) 2-Polyprenylphenol => 2-Polyprenyl-6-hydroxyphenol. 2-Polyprenylphenol + Prephenate + Acceptor <=> 2-Polyprenyl-6-hydroxyphenol + Phenylpyruvate + CO2 + Reduced acceptor (R13439, EC 1.97.1.15). Catalysed by 2-(all-trans-polyprenyl)phenol 6-hydroxylase (prephenate) UbiU: JY391_03025; 2-(all-trans-polyprenyl)phenol 6-hydroxylase (prephenate) UbiV: JY391_03020.
5) 2-Polyprenyl-6-hydroxyphenol => 2-Polyprenyl-6-methoxyphenol. Reaction R08769 (ubiG), as in step 5 of module M00117.
6) 2-Polyprenyl-6-methoxyphenol => 2-Methoxy-6-all-trans-polyprenyl-1,4-benzoquinol. 2-Polyprenyl-6-methoxyphenol + Prephenate + Acceptor <=> 2-Methoxy-6-all-trans-polyprenyl-1,4-benzoquinol + Phenylpyruvate + CO2 + Reduced acceptor (R13440, EC 1.97.1.15). Catalysed by 2-(all-trans-polyprenyl)phenol 6-hydroxylase (prephenate) UbiU: JY391_03025; 2-(all-trans-polyprenyl)phenol 6-hydroxylase (prephenate) UbiV: JY391_03020.
7) 2-Methoxy-6-all-trans-polyprenyl-1,4-benzoquinol => 5-Methoxy-2-methyl-3-(all-trans-polyprenyl)benzene-1,4-diol. Reaction R09737 (ubiE), as in step 7 of module M00117.
8) 5-Methoxy-2-methyl-3-(all-trans-polyprenyl)benzene-1,4-diol => 3-Demethylubiquinol. 5-Methoxy-2-methyl-3-(all-trans-polyprenyl)benzene-1,4-diol + Prephenate + Acceptor <=> 3-Demethylubiquinol + Phenylpyruvate + CO2 + Reduced acceptor (R13441, EC 1.97.1.15). Catalysed by 2-(all-trans-polyprenyl)phenol 6-hydroxylase (prephenate) UbiU: JY391_03025; 2-(all-trans-polyprenyl)phenol 6-hydroxylase (prephenate) UbiV: JY391_03020.
9) 3-Demethylubiquinol => Ubiquinol. Reaction R12657 (ubiG), as in step 9 of module M00117.

[C1-unit interconversion, prokaryotes (module M00140, partly present)]
1) Tetrahydrofolate => 5,10-Methylenetetrahydrofolate. 5,10-Methylenetetrahydrofolate + Glycine + H2O <=> Tetrahydrofolate + L-Serine (R00945, EC 2.1.2.1). Catalysed by glycine hydroxymethyltransferase: JY391_06295.
2) 5,10-Methylenetetrahydrofolate <=> 5,10-Methenyltetrahydrofolate. 5,10-Methylenetetrahydrofolate + NADP+ <=> 5,10-Methenyltetrahydrofolate + NADPH (R01220, EC 1.5.1.5). Catalysed by methylenetetrahydrofolate dehydrogenase (NADP+) / methenyltetrahydrofolate cyclohydrolase: folD (JY391_16115).
3) 5,10-Methenyltetrahydrofolate <=> 10-Formyltetrahydrofolate. 5,10-Methenyltetrahydrofolate + H2O <=> 10-Formyltetrahydrofolate + H+ (R01655, EC 3.5.4.9). Catalysed by methylenetetrahydrofolate dehydrogenase (NADP+) / methenyltetrahydrofolate cyclohydrolase: folD.
4) 10-Formyltetrahydrofolate => Tetrahydrofolate. Reaction R00943. No gene is listed for this step.

[Further reactions]
* Coproporphyrin III => Fe-coproporphyrin III. Fe-coproporphyrin III + 2 H+ <=> Coproporphyrin III + Fe2+ (R11329, EC 4.99.1.9). Catalysed by protoporphyrin/coproporphyrin ferrochelatase: hemH.
* D-Fructose 6-phosphate => D-Mannose 6-phosphate. D-Mannose 6-phosphate <=> D-Fructose 6-phosphate (R00772, EC 5.3.1.8). Catalysed by mannose-6-phosphate isomerase: manA (JY391_11655).
* D-Glucose 1-phosphate => UDP-glucose. UTP + D-Glucose 1-phosphate <=> Diphosphate + UDP-glucose (R00289, EC 2.7.7.9). Catalysed by UTP--glucose-1-phosphate uridylyltransferase: galF (JY391_08545), galU (JY391_10165).
* UDP-glucose => UDP-glucuronate. UDP-glucose + H2O + 2 NAD+ <=> UDP-glucuronate + 2 NADH + 2 H+ (R00286, EC 1.1.1.22). Catalysed by UDPglucose 6-dehydrogenase: ugd (JY391_08590).
* 8-Amino-7-(carboxyamino)nonanoate => Dethiobiotin. 8-Amino-7-(carboxyamino)nonanoate + ATP <=> Dethiobiotin + ADP + Orthophosphate (R12934, EC 6.3.3.3). Catalysed by dethiobiotin synthetase: bioD.
* Chorismate => 4-Amino-4-deoxychorismate. Chorismate + L-Glutamine <=> 4-Amino-4-deoxychorismate + L-Glutamate (R01716, EC 2.6.1.85). Catalysed by para-aminobenzoate synthetase component II: pabA (JY391_02025); para-aminobenzoate synthetase component I: pabB (JY391_12960).
* 4-Amino-4-deoxychorismate => 4-Aminobenzoate. 4-Amino-4-deoxychorismate <=> 4-Aminobenzoate + Pyruvate (R05553, EC 4.1.3.38). Catalysed by 4-amino-4-deoxychorismate lyase: pabC (JY391_09820).
* Phylloquinone => Phylloquinol. Phylloquinone + NADH + H+ <=> Phylloquinol + NAD+ (R03816, EC 1.6.5.2). Catalysed by NAD(P)H dehydrogenase (quinone): wrbA (JY391_13275); NAD(P)H dehydrogenase (quinone): JY391_19715.
* Heme => Heme O. Heme + H2O + trans,trans-Farnesyl diphosphate <=> Heme O + Diphosphate (R07411, EC 2.5.1.141). Catalysed by heme o synthase: cyoE (JY391_16530).
* GTP => 7,8-Dihydroneopterin 3'-triphosphate. GTP + H2O <=> 7,8-Dihydroneopterin 3'-triphosphate + Formate (R00424, EC 3.5.4.16). Catalysed by GTP cyclohydrolase IA: folE.
* 7,8-Dihydroneopterin 3'-triphosphate => 6-Pyruvoyltetrahydropterin. 7,8-Dihydroneopterin 3'-triphosphate <=> 6-Pyruvoyltetrahydropterin + Triphosphate (R04286, EC 4.2.3.12). Catalysed by 6-pyruvoyltetrahydropterin/6-carboxytetrahydropterin synthase: queD (JY391_04610).
* 4-Methyl-5-(2-phosphooxyethyl)thiazole + 4-Amino-5-hydroxymethyl-2-methylpyrimidine diphosphate => Thiamin monophosphate. 4-Amino-5-hydroxymethyl-2-methylpyrimidine diphosphate + 4-Methyl-5-(2-phosphooxyethyl)thiazole <=> Diphosphate + Thiamin monophosphate (R03223, EC 2.5.1.3). Catalysed by thiamine-phosphate pyrophosphorylase: thiE.
* Menaquinone => Menaquinol. Menaquinone + H+ + NADH <=> Menaquinol + NAD+ (R02964, EC 1.6.5.2). Catalysed by NAD(P)H dehydrogenase (quinone): wrbA; NAD(P)H dehydrogenase (quinone): JY391_19715.
* NAD+ => NADP+. ATP + NAD+ <=> ADP + NADP+ (R00104, EC 2.7.1.23). Catalysed by NAD+ kinase: nadK (JY391_05565).
* Dihydrofolate <=> Folate. Dihydrofolate + NAD+ <=> Folate + NADH + H+ (R02235, EC 1.5.1.3). Catalysed by dihydrofolate reductase: folA.
* Folate => Tetrahydrofolate. Tetrahydrofolate + 2 NAD+ <=> Folate + 2 NADH + 2 H+ (R00937, EC 1.5.1.3). Catalysed by dihydrofolate reductase: folA.
* Tetrahydrofolate <=> THF-L-glutamate. ATP + Tetrahydrofolate + L-Glutamate <=> ADP + Orthophosphate + THF-L-glutamate (R00942, EC 6.3.2.17). Catalysed by dihydrofolate synthase / folylpolyglutamate synthase: folC.
* Folate => Tetrahydrofolate. Tetrahydrofolate + 2 NADP+ <=> Folate + 2 NADPH + 2 H+ (R00940, EC 1.5.1.3). Catalysed by dihydrofolate reductase: folA.
* Dihydrofolate <=> Folate. Dihydrofolate + NADP+ <=> Folate + NADPH + H+ (R02236, EC 1.5.1.3). Catalysed by dihydrofolate reductase: folA.
* 4-Amino-5-hydroxymethyl-2-methylpyrimidine => 4-Amino-2-methyl-5-(phosphooxymethyl)pyrimidine. ATP + 4-Amino-5-hydroxymethyl-2-methylpyrimidine <=> ADP + 4-Amino-2-methyl-5-(phosphooxymethyl)pyrimidine (R03471, EC 2.7.1.49). Catalysed by hydroxymethylpyrimidine/phosphomethylpyrimidine kinase: thiD.
* 5-(2-Hydroxyethyl)-4-methylthiazole => 4-Methyl-5-(2-phosphooxyethyl)thiazole. ATP + 5-(2-Hydroxyethyl)-4-methylthiazole <=> ADP + 4-Methyl-5-(2-phosphooxyethyl)thiazole (R04448, EC 2.7.1.50). Catalysed by hydroxyethylthiazole kinase: thiM (JY391_08325).
* Enzyme N6-(dihydrolipoyl)lysine <=> Enzyme N6-(lipoyl)lysine. Enzyme N6-(dihydrolipoyl)lysine + NAD+ <=> Enzyme N6-(lipoyl)lysine + NADH + H+ (R07618, EC 1.8.1.4). Catalysed by dihydrolipoyl dehydrogenase: lpdA (JY391_17750).
* Pyridoxal <=> Pyridoxal phosphate. ATP + Pyridoxal <=> ADP + Pyridoxal phosphate (R00174, EC 2.7.1.35). Catalysed by pyridoxine kinase: pdxK (JY391_06905), pdxY (JY391_11750).
* L-Methionine => S-Adenosyl-L-methionine. Orthophosphate + Diphosphate + S-Adenosyl-L-methionine <=> ATP + L-Methionine + H2O (R00177, EC 2.5.1.6). Catalysed by S-adenosylmethionine synthetase: metK (JY391_18540).
* Nicotinamide => Nicotinate. Nicotinamide + H2O <=> Nicotinate + Ammonia (R01268, EC 3.5.1.19). Catalysed by nicotinamidase/pyrazinamidase: pncA (JY391_12400).
* Nicotinate => Nicotinate D-ribonucleotide. Nicotinate D-ribonucleotide + Diphosphate + ADP + Orthophosphate <=> Nicotinate + 5-Phospho-alpha-D-ribose 1-diphosphate + ATP + H2O + H+ (R01724, EC 6.3.4.21). Catalysed by nicotinate phosphoribosyltransferase: pncB (JY391_13545).
* Cob(I)alamin => Cobamide coenzyme. ATP + Cob(I)alamin <=> Triphosphate + Cobamide coenzyme (R01492, EC 2.5.1.154, 2.5.1.17). Catalysed by ethanolamine utilization cobalamin adenosyltransferase: eutT (JY391_06750); cob(I)alamin adenosyltransferase: cobO.
* Pyridoxine <=> Pyridoxine phosphate. ATP + Pyridoxine <=> ADP + Pyridoxine phosphate (R01909, EC 2.7.1.35). Catalysed by pyridoxine kinase: pdxK, pdxY.
* L-Cysteine => [Enzyme]-S-sulfanylcysteine. [Enzyme]-cysteine + L-Cysteine <=> [Enzyme]-S-sulfanylcysteine + L-Alanine (R07460, EC 2.8.1.7). Catalysed by cysteine desulfurase: iscS (JY391_06385).
* Octanoic acid => [Lipoyl-carrier protein E2]-N6-octanoyl-L-lysine. ATP + Octanoic acid + Lipoyl-carrier protein E2 <=> [Lipoyl-carrier protein E2]-N6-octanoyl-L-lysine + AMP + Diphosphate (R12429, EC 6.3.1.20). Catalysed by lipoate---protein ligase: lplA (JY391_03715).
* 7,8-Dihydrobiopterin => Tetrahydrobiopterin. Tetrahydrobiopterin + NADP+ <=> 7,8-Dihydrobiopterin + NADPH + H+ (R11765, EC 1.5.1.3). Catalysed by dihydrofolate reductase: folA.
* THF-polyglutamate <=> THF-polyglutamate. ATP + THF-polyglutamate(n) + L-Glutamate <=> ADP + Orthophosphate + THF-polyglutamate(n+1) (R04241, EC 6.3.2.17). Catalysed by dihydrofolate synthase / folylpolyglutamate synthase: folC.

[Modules complete in this genome]
* Riboflavin biosynthesis, plants and bacteria, GTP => riboflavin/FMN/FAD (M00125)
* Tetrahydrofolate biosynthesis, GTP => THF (M00126)
* Thiamine biosynthesis, prokaryotes, AIR (+ DXP/tyrosine) => TMP/TPP (M00127)
* Adenine ribonucleotide biosynthesis, IMP => ADP,ATP (M00049)
* De novo pyrimidine biosynthesis, glutamine (+ PRPP) => UMP (M00051)
* Pyrimidine ribonucleotide biosynthesis, UMP => UDP/UTP,CDP/CTP (M00052)
* NAD biosynthesis, aspartate => quinolinate => NAD (M00115)
* Menaquinone biosynthesis, chorismate (+ polyprenyl-PP) => menaquinol (M00116)
* Ubiquinone biosynthesis, prokaryotes, chorismate (+ polyprenyl-PP) => ubiquinol (M00117)
* Glutathione biosynthesis, glutamate => glutathione (M00118)
* Pantothenate biosynthesis, valine/L-aspartate => pantothenate (M00119)
* Coenzyme A biosynthesis, pantothenate => CoA (M00120)
* Heme biosynthesis, plants and bacteria, glutamate => heme (M00121)
* Cobalamin biosynthesis, cobyrinate a,c-diamide => cobalamin (M00122)
* Biotin biosynthesis, pimeloyl-ACP/CoA => biotin (M00123)
* Pyridoxal phosphate biosynthesis, erythrose-4P => pyridoxal-P (M00124)
* Pimeloyl-ACP biosynthesis, BioC-BioH pathway, malonyl-ACP => pimeloyl-ACP (M00572)
* Siroheme biosynthesis, glutamyl-tRNA => siroheme (M00846)
* Lipoic acid biosynthesis, plants and bacteria, octanoyl-ACP => dihydrolipoyl-E2/H (M00881)
* Molybdenum cofactor biosynthesis, GTP => molybdenum cofactor (M00880)
